# beta-Lactam resistance - Pseudomonas sp. RU47
KEGG pathway psru01501
Organism: Pseudomonas sp. RU47 (Prokaryotes > Bacteria > other Gammaproteobacteria > Pseudomonas)
Projected from a reference pathway through KEGG orthologs, so not all of it need apply to this organism.
Only part of this genome's gene assignments is listed here.
Class: Human Diseases > Drug resistance: antimicrobial

The beta-lactam antibiotics are the most widely used group of antibiotics, which exert their effect by interfering with the structural crosslinking of peptidoglycans in bacterial cell walls. Over the past decades, a rapid increase in the number of beta-lactam-resistant clinical isolates is observed. Bacterial resistance to beta-lactam antibiotics can be achieved by any of the following strategies: producing inactivating enzymes called beta-lactamases, altering the beta-lactam targets of penicillin-binding proteins (PBPs), reducing transport of beta-lactams into the periplasmic space via changes in porins, and using the mechanisms for exclusion of beta-lactams by way of efflux pumps. Resistance may result from intrinsic properties of organisms, through gene mutations, and through plasmid- and transposon-specified genes.

Interactions and regulation (reference wiring, genes placed by orthology):
Key: -> activation, -| inhibition, => induced expression, =| repressed expression, --- binding, -+- dissociation, ..> indirect effect, -/- lost interaction, ... state change.
UDPMurNAc(oyl-L-Ala-D-gamma-Glu-L-Lys-D-Ala-D-Ala) -| CCX46_19455 [ampR]
beta-Lactam antibiotics -| mrdA; CCX46_24690 [ftsI]; CCX46_04785 [oprM]

Genes:
CCX46_24690: penicillin-binding protein 2 [K03587; EC 3.4.16.4]
mrdA (CCX46_20415): penicillin-binding protein 2 [K05515; EC 3.4.16.4]
mrdA (CCX46_26270): penicillin-binding protein 2 [K05515; EC 3.4.16.4]
CCX46_19455: LysR family transcriptional regulator [K17850]
CCX46_04785: RND transporter [K18139]
